Exchange and demand reactions in Latilactobacillus curvatus
Subsystem of Lactobacillus curvatus strain RI-406 (Tjmoutinho/Lactobacillus), a genome-scale metabolic model of Latilactobacillus curvatus. It holds 92 reactions.

Boundary reactions, extracellular, both ways: L-methionine R-oxide; Pb; L-alanylglycine; ala-L-Thr-L; H+; Putrescine; ala-L-glu-L; Salicin; Cd2+; GLUM; D-Fructose; H2O; Cu2+; D-Mannitol; Cys-Gly; GLCN; L-Arginine; Ornithine; Maltose; Glycerol; Gly-Met; Phosphate; L-Methionine; Choline sulfate; Zn2+; Choline; ala-L-asp-L; Sucrose; Dulcose; Gly-Phe; D-Methionine; L-Aspartate; N-Acetyl-D-glucosamine; Butyro-betaine; Gly-Cys; Ursin; XAN; Gly-Gln; Allantoin; Riboflavin; Sorbitol; Cytosine; Mg; D-Mannose; Thiamin; Thyminose; L-Lysine; BET; Gly-Tyr; fe3; Na+; Mn2+; Co2+; ARSENOBETAINE; L-Methionine S-oxide; Hg2+; Ala-Leu; gly-asp-L; D-Glucose; TRHL; L-Glutamate; D-Ribose; HYXN; crotonobetaine; gly-pro-L; Gly-Leu; BIOT; O2; gly-glu-L; Ala-Gln; Uracil; met-L-ala-L; gly-asn-L; K+; Ala-His; CELB; CO2; L-Valine; Folate; Cl-; meso-2,6-Diaminopimelate; NADP; CoA; L-Isoleucine; Menaquinone 7; Ca2+; Heme; Spermidine; ocdca; Sulfate; L-Tryptophan.
Boundary reactions, cytosol, both ways: Biomass.